R_gnavus (behzadk/ParaGEM): Cysteine Metabolism
Organism: an organism or community that the file does not name
12 reactions and 11 genes.
The model file names no subsystems; reactions are grouped by the subsystem or pathway that their identifiers have in BiGG, VMH, KEGG or MetaCyc, so a group may be only a fragment of its pathway.

1. Alanyl aminopeptidase (cys-gly) (AMPTASECG), EC 3.4.13.18
   Cys-Gly + H2O → L-Cysteine + Glycine  (cytosol)
   Genes: EDN77713_1 or EDN77945_1 or EDN77965_1

2. Cysteine synthase  Thiosulfate (AHSERL4), EC 2.5.1.47, 2.5.1.49, 4.2.99.8
   O-Acetyl-L-serine + Reduced thioredoxin + Thiosulfate ⇌ Acetate + L-Cysteine + H+ + Sulfite + Oxidized thioredoxin  (cytosol)
   Genes: EDN79163_1

3. Cysteine desulfurase (CYSDSF)
   L-Cysteine → L-Alanine + Sulfur  (cytosol)
   Genes: EDN77415_1

4. Cysteine transaminase (CYSTA), EC 2.6.1.3
   2-Oxoglutarate + L-Cysteine ⇌ L-Glutamate + Mercaptopyruvate  (cytosol)
   Genes: EDN79114_1

5. Sulfate adenyltransferase (SADT2), EC 2.7.7.4
   ATP + GTP + H2O + Sulfate → Adenosine 5'-phosphosulfate + GDP + Phosphate + Diphosphate  (cytosol)
   Genes: EDN78289_1

6. Adenylyl-sulfate kinase (ADSK), EC 2.7.1.25
   Adenosine 5'-phosphosulfate + ATP → ADP + H+ + 3'-Phosphoadenylyl sulfate  (cytosol)
   Genes: EDN77833_1

7. Phosphoadenylyl-sulfate reductase (thioredoxin) (PAPSR), EC 1.8.4.8
   3'-Phosphoadenylyl sulfate + Reduced thioredoxin → 2 H+ + Adenosine 3',5'-bisphosphate + Sulfite + Oxidized thioredoxin  (cytosol)
   Genes: EDN76919_1

8. 3',5'-bisphosphate nucleotidase (BPNT), EC 3.1.3.7
   H2O + Adenosine 3',5'-bisphosphate → AMP + Phosphate  (cytosol)

9. Serine O-acetyltransferase (SERAT), EC 2.3.1.30
   Acetyl-CoA + L-Serine ⇌ O-Acetyl-L-serine + CoA  (cytosol)
   Genes: EDN79147_1

10. Cysteine synthase (CYSS), EC 2.5.1.65
   O-Acetyl-L-serine + Hydrogen sulfide → Acetate + L-Cysteine + H+  (cytosol)
   Genes: EDN77794_1 or EDN79163_1

11. Cysteine synthase (CYSS_2), EC 2.5.1.47, 2.5.1.65
   O-Acetyl-L-serine + Hydrogen sulfide → Acetate + L-Cysteine  (cytosol)
   Genes: EDN79163_1

12. O-acetyl-L-serine sulfhydrylase (SLCYSS), EC 2.5.1.47
   O-Acetyl-L-serine + Thiosulfate → Acetate + S-Sulfo-L-cysteine  (cytosol)
   Genes: EDN79163_1

Genes: EDN77833_1, EDN79163_1, EDN77713_1, EDN77945_1, EDN77965_1, EDN77415_1, EDN77794_1, EDN79114_1, EDN76919_1, EDN78289_1, EDN79147_1